Pathway: Fatty acid metabolism - Puribacter membranae HTMS3
KEGG pathway pmem01212
Organism: Puribacter membranae HTMS3
Genes are placed on KEGG's reference pathway by orthology. The organism may not use every step.
Only part of this genome's gene assignments is listed here.
Class: Pathway map

Reactions
Acetyl-CoA => Malonyl-CoA. ATP + Acetyl-CoA + HCO3- <=> ADP + Orthophosphate + Malonyl-CoA (R00742, EC 6.4.1.2). Catalysed by acetyl-CoA carboxylase, biotin carboxylase subunit: accC (HTMS3_01150).
